SRR9219933.asm1 (Gibbons-Lab/2021_microbiome_course_data): Fatty acid synthesis
Organism: an organism or community that the file does not name
4 reactions and 1 gene.
The model file names no subsystems; reactions are grouped by the subsystem or pathway that their identifiers have in BiGG, VMH, KEGG or MetaCyc, so a group may be only a fragment of its pathway.

1. Fatty acid biosynthesis (n-C14:1) (FASC141ACP)
   Dodecanoyl-ACP (n-C12:0ACP) + 2 H+ + Malonyl-[acyl-carrier protein] + NADPH => Acyl carrier protein + CO2 + H2O + NADP+ + Cis-tetradec-7-enoyl-[acyl-carrier protein] (n-C14:1)  (cytosol)

2. B-ketoacyl synthetase (octadecanoate) (KAS13), EC 2.3.1.41
   Acetyl-CoA + 23 H+ + 8 Malonyl CoA + 16 NADPH => 8 CO2 + 9 CoA + 7 H2O + 16 NADP+ + Octadecanoate (n-C18:0)  (cytosol)
   Genes: k141_46_749

3. B-ketoacyl synthetase (n-C18:1) (KAS17)
   Acetyl-CoA + 22 H+ + 8 Malonyl CoA + 15 NADPH => 8 CO2 + 9 CoA + 7 H2O + 15 NADP+ + Octadecenoate (n-C18:1)  (cytosol)
   Genes: k141_46_749

4. B-ketoacyl synthetase (n-C16:1) (KAS7)
   Acetyl-CoA + 19 H+ + 7 Malonyl CoA + 13 NADPH => 7 CO2 + 8 CoA + 6 H2O + Hexadecenoate (n-C16:1) + 13 NADP+  (cytosol)
   Genes: k141_46_749